AGORA2 Salmonella enterica subsp enterica serovar Montevideo str CT 02035327: Citric acid cycle
Organism: Salmonella enterica subsp enterica serovar Montevideo str CT 02035327
22 reactions and 33 genes.

reaction | equation | compartment | EC | gene rule | PMID
aconitase (half-reaction A, Citrate hydro-lyase) | Citrate <=> cis-Aconitate + H2O | cytosol | 4.2.1.3 | SEEM5327_RS35705 or (SEEM5327_RS29060 and SEEM5327_RS29060) | -
aconitase (half-reaction B, Isocitrate hydro-lyase) | cis-Aconitate + H2O <=> Isocitrate | cytosol | 4.2.1.3 | SEEM5327_RS35705 or (SEEM5327_RS29060 and SEEM5327_RS29060) | -
isocitrate dehydrogenase NAD irreversible | Isocitrate + NAD+ => 2-Oxoglutarate + CO2 + NADH | cytosol | - | - | -
2-oxoglutarate dehydrogenase | 2-Oxoglutarate + H+ + Thiamine diphosphate => 3-Carboxy-1-hydroxypropyl-ThPP + CO2 | cytosol | 1.2.4.2 | 882862.3.309_12.peg or 882862.3.310_11.peg | -
3-Carboxy-1-hydroxypropyl-ThPP:lipoamide | 3-Carboxy-1-hydroxypropyl-ThPP + lipoamide <=> S-Succinyldihydrolipoamide + Thiamine diphosphate | cytosol | 1.2.4.2 | 882862.3.309_12.peg or 882862.3.310_11.peg | -
Isocitrate Dehydrogenase (NADP) | Isocitrate + NADP+ => 2-Oxoglutarate + CO2 + NADPH | cytosol | 1.1.1.42 | 882862.3.196_7.peg or 882862.3.205_7.peg | -
Isocitrate lyase | Isocitrate => glyoxylate + Succinate | cytosol | 4.1.3.1 | 882862.3.1990_41.peg | -
succinate dehydrogenase | FAD + Succinate => FADH2 + Fumarate | cytosol | - | - | -
fumarate reductase | Fumarate + Menaquinol 8 => Menaquinone 8 + Succinate | cytosol | 1.3.99.1 | 882862.3.2134_26.peg or 882862.3.2135_24.peg | -
succinate dehydrogenase (irreversible) (menaquinone8) | Menaquinone 8 + Succinate => Fumarate + Menaquinol 8 | cytosol | - | 882862.3.313_33.peg or 882862.3.314_29.peg | -
fumarate reductase | 2-Demethylmenaquinol 8 + Fumarate => 2-Demethylmenaquinone 8 + Succinate | cytosol | 1.3.99.1 | 882862.3.2134_26.peg or 882862.3.2135_24.peg | -
succinate dehydrogenase (irreversible) | Ubiquinone-8 + Succinate => Fumarate + Ubiquinol-8 | cytosol | 1.3.5.2 | 882862.3.313_33.peg or 882862.3.314_29.peg | -
fumarate reductase | Fumarate + Ubiquinol-8 => Ubiquinone-8 + Succinate | cytosol | 1.3.99.1 | - | -
succinyl-CoA synthetase (ADP-forming) | ATP + CoA + Succinate <=> ADP + phosphate + Succinyl-CoA | cytosol | 6.2.1.5 | 882862.3.307_20.peg or 882862.3.308_21.peg | -
succinyl-CoA:enzyme N6-(dihydrolipoyl)lysine S-succinyltransferase, irreversible | dihydrolipoamide + Succinyl-CoA => S-Succinyldihydrolipoamide + CoA | cytosol | - | 882862.3.309_12.peg or 882862.3.310_11.peg | -
Fumarase | Fumarate + H2O <=> L-malate | cytosol | 4.2.1.2 | 882862.3.2083_35.peg or 882862.3.2120_36.peg or 882862.3.671_36.peg or 882862.3.672_34.peg | -
Malate Dehydrogenase | L-malate + NAD+ <=> H+ + NADH + Oxaloacetate | cytosol | 1.1.1.299, 1.1.1.37 | 882862.3.965_38.peg | -
Oxaloacetate synthase, reversible | Citrate + CoA + H+ <=> Acetyl-CoA + H2O + Oxaloacetate | cytosol | 2.3.3.1, 2.3.3.3, 4.1.3.7 | 882862.3.315.peg | -
phosphoenolpyruvate carboxykinase | ATP + Oxaloacetate => ADP + CO2 + Phosphoenolpyruvate | cytosol | 4.1.1.49 | SEEM5327_RS37730 | -
malic enzyme (NAD) | L-malate + NAD+ => CO2 + NADH + Pyruvate | cytosol | 1.1.1.38 | SEEM5327_RS25955 | -
Citrate Lyase | Citrate => Acetate + Oxaloacetate | cytosol | 4.1.3.6 | (SEEM5327_RS35230 or SEEM5327_RS32765) or (SEEM5327_RS35235 or SEEM5327_RS32760) or (SEEM5327_RS32770 or SEEM5327_RS35225) | -
succinate dehyrdogenase | FADH2 + Ubiquinone-8 <=> FAD + Ubiquinol-8 | cytosol | 1.3.99.1 | ((SEEM5327_RS33705 or SEEM5327_RS24870) and (SEEM5327_RS24865 or SEEM5327_RS33700)) or SEEM5327_RS24880 or SEEM5327_RS24875 | -

Genes: 882862.3.309_12.peg, 882862.3.310_11.peg, SEEM5327_RS35705, SEEM5327_RS29060, SEEM5327_RS35230, SEEM5327_RS32765, SEEM5327_RS35235, SEEM5327_RS32760, SEEM5327_RS32770, SEEM5327_RS35225, 882862.3.2134_26.peg, 882862.3.2135_24.peg, 882862.3.2083_35.peg, 882862.3.2120_36.peg, 882862.3.671_36.peg, 882862.3.672_34.peg, 882862.3.196_7.peg, 882862.3.205_7.peg, 882862.3.1990_41.peg, 882862.3.965_38.peg, SEEM5327_RS25955, 882862.3.315.peg, SEEM5327_RS37730, SEEM5327_RS33705, SEEM5327_RS24870, SEEM5327_RS24865, SEEM5327_RS33700, SEEM5327_RS24880, SEEM5327_RS24875, 882862.3.313_33.peg, 882862.3.314_29.peg, 882862.3.307_20.peg, 882862.3.308_21.peg